AGORA2 Cutibacterium acnes HL087PA3: CoA synthesis
Organism: Cutibacterium acnes HL087PA3
10 reactions and 11 genes.

1. 2 dehydropantoate formaldehyde lyase 3 methyl 2 oxobutanoate forming (2DHPL)
   2-Dehydropantoate ⇌ 3-methyl-2-oxobutanoate + formaldehyde  (cytosol)
   Genes: HMPREF9581_RS03880
   MetaNetX MNXR7147

2. acyl-carrier protein synthase (ACPS1), EC 2.7.8.7
   apoprotein + Coenzyme A → acyl carrier protein + proton + adenosine 3,5-bismonophosphate(4-)  (cytosol)
   Genes: HMPREF9581_RS04105 or (HMPREF9581_RS10925 or WP_002516208.1)
   MetaNetX MNXR81542

3. 2-dehydropantoate 2-reductase (DPR), EC 1.1.1.169
   2-Dehydropantoate + proton + Nicotinamide adenine dinucleotide phosphate - reduced → Nicotinamide adenine dinucleotide phosphate + (R)-Pantoate  (cytosol)
   Genes: 765083.3.2015.peg

4. Pantothenate Kinase (PNTK), EC 2.7.1.33
   ATP + (R)-Pantothenate → D-4-Phosphopantothenate + ADP + proton  (cytosol)
   Genes: 765083.3.1547_7.peg
   Rhea 16376; KEGG R03018; MetaNetX MNXR103050

5. Phosphopantothenate-Cysteine Ligase (PPNCL3), EC 6.3.2.-, 6.3.2.5
   D-4-Phosphopantothenate + ATP + L-cysteine → N-((R)-4-Phosphopantothenoyl)-L-cysteine + AMP + proton + Diphosphate  (cytosol)
   Genes: HMPREF9581_RS03010
   Rhea 25159; KEGG R04230; MetaNetX MNXR103120

6. Phosphopantothenoylcysteine Decarboxylase (PPCDC), EC 4.1.1.36
   N-((R)-4-Phosphopantothenoyl)-L-cysteine + proton → Carbon dioxide + Pantetheine 4-phosphate  (cytosol)
   Genes: 765083.3.1799.peg
   Rhea 16796; KEGG R03269; MetaNetX MNXR103098

7. Phosphopantetheine Adenylyltransferase (Ec 2.7.7.3) (PTPAT)
   ATP + proton + Pantetheine 4-phosphate → Dephospho-CoA + Diphosphate  (cytosol)
   Genes: 765083.3.1117_15.peg or 765083.3.1949_16.peg
   MetaNetX MNXR4514

8. Dephospho Coenzyme A Kinase (DPCOAK), EC 2.7.1.24
   ATP + Dephospho-CoA → ADP + Coenzyme A + proton  (cytosol)
   Genes: 765083.3.2210_12.peg
   Rhea 18248; KEGG R00130; MetaNetX MNXR97762

9. ATP:Pantothenate 4-Phosphotransferase (r0578), EC 2.7.1.33
   ATP + pantetheine ⇌ ADP + proton + Pantetheine 4-phosphate  (cytosol)
   Genes: 765083.3.1547_7.peg
   MetaNetX MNXR5843

10. (R)-4-Phosphopantothenate:L-Cysteine Ligase Ec:6.3.2.5 (r0671)
   D-4-Phosphopantothenate + CTP + L-cysteine → N-((R)-4-Phosphopantothenoyl)-L-cysteine + CMP + proton + Diphosphate  (cytosol)
   Genes: 765083.3.1799.peg
   MetaNetX MNXR4400